One subsystem of KBase model GCF_000092105.1, a genome-scale metabolic model of Planctopirus limnophila DSM 3776: 4 reactions and 9 genes.
The model file names no subsystems; reactions are grouped by the subsystem or pathway that their identifiers have in BiGG, VMH, KEGG or MetaCyc, so a group may be only a fragment of its pathway.

reaction | equation | compartment | EC | gene rule | PMID
glycerol:NAD+ 2-oxidoreductase | NAD + Glycerol <-> NADH + H+ + Glycerone | cytosol | 1.1.1.6 | PLIM_RS08185 | -
ATP:glycerol 3-phosphotransferase | ATP + Glycerol <-> ADP + H+ + Glycerol-3-phosphate | cytosol | 2.7.1.30 | PLIM_RS10350 | -
Glycerol:NAD+ oxidoreductase | NAD + Glycerol <-> NADH + H+ + D-Glyceraldehyde | cytosol | 1.1.1.-, 1.1.1.1, 1.1.1.21 | PLIM_RS15295 and PLIM_RS03180 and PLIM_RS15115 and PLIM_RS03005 | -
D-Glyceraldehyde:NAD+ oxidoreductase | H2O + NAD + D-Glyceraldehyde -> NADH + 2 H+ + Glycerate | cytosol | 1.2.1.3 | PLIM_RS17105 and PLIM_RS03425 and PLIM_RS09690 | -

Genes: PLIM_RS08185, PLIM_RS10350, PLIM_RS15295, PLIM_RS03180, PLIM_RS15115, PLIM_RS03005, PLIM_RS17105, PLIM_RS03425, PLIM_RS09690

Subsystem: Glycerolipid metabolism